# Metabolic pathways - Francisella tularensis subsp. holarctica OSU18 (part 1 of 5)
KEGG pathway fth01100
Organism: Francisella tularensis subsp. holarctica OSU18 (Prokaryotes > Bacteria > other Gammaproteobacteria > Francisella)
Derived from the reference map by orthology, which does not show that the pathway is active here.
Class: Pathway map

[Fatty acid biosynthesis, elongation (module M00083, complete in this genome)]
Step 1: Acetyl-[acyl-carrier protein] + Malonyl-[acyl-carrier protein] <=> Acetoacetyl-[acp]. Acetyl-[acyl-carrier protein] + Malonyl-[acyl-carrier protein] <=> Acetoacetyl-[acp] + CO2 + Acyl-carrier protein (R04355, EC 2.3.1.179). Catalysed by 3-oxoacyl-[acyl-carrier-protein] synthase II: fabF (FTH_1112).
Step 2: Acetoacetyl-[acp] <=> (3R)-3-Hydroxybutanoyl-[acyl-carrier protein]. (3R)-3-Hydroxybutanoyl-[acyl-carrier protein] + NADP+ <=> Acetoacetyl-[acp] + NADPH + H+ (R04533, EC 1.1.1.100). Catalysed by 3-oxoacyl-[acyl-carrier protein] reductase: fabG (FTH_1114), FTH_1222.
Step 3: (3R)-3-Hydroxybutanoyl-[acyl-carrier protein] <=> But-2-enoyl-[acyl-carrier protein]. (3R)-3-Hydroxybutanoyl-[acyl-carrier protein] <=> But-2-enoyl-[acyl-carrier protein] + H2O (R04428, EC 4.2.1.59). Catalysed by 3-hydroxyacyl-[acyl-carrier-protein] dehydratase: fabZ (FTH_0540).
Step 4: But-2-enoyl-[acyl-carrier protein] <=> Butyryl-[acp]. Butyryl-[acp] + NAD+ <=> But-2-enoyl-[acyl-carrier protein] + NADH + H+ (R04429, EC 1.3.1.9). Catalysed by enoyl-[acyl-carrier protein] reductase I: fabI (FTH_1403). Alternatively: Butyryl-[acp] + NADP+ <=> But-2-enoyl-[acyl-carrier protein] + NADPH + H+ (R04430, EC 1.3.1.10). Catalysed by enoyl-[acyl-carrier protein] reductase I: fabI.
Step 5: Butyryl-[acp] + Malonyl-[acyl-carrier protein] <=> 3-Oxohexanoyl-[acp]. Butyryl-[acp] + Malonyl-[acyl-carrier protein] <=> 3-Oxohexanoyl-[acp] + CO2 + Acyl-carrier protein (R04952, EC 2.3.1.179). Catalysed by 3-oxoacyl-[acyl-carrier-protein] synthase II: fabF.
Step 6: 3-Oxohexanoyl-[acp] <=> (3R)-3-Hydroxyhexanoyl-[acyl-carrier protein]. (3R)-3-Hydroxyhexanoyl-[acyl-carrier protein] + NADP+ <=> 3-Oxohexanoyl-[acp] + NADPH + H+ (R04953, EC 1.1.1.100). Catalysed by 3-oxoacyl-[acyl-carrier protein] reductase: fabG, FTH_1222.
Step 7: (3R)-3-Hydroxyhexanoyl-[acyl-carrier protein] <=> trans-Hex-2-enoyl-[acp]. (3R)-3-Hydroxyhexanoyl-[acyl-carrier protein] <=> trans-Hex-2-enoyl-[acp] + H2O (R04954, EC 4.2.1.59). Catalysed by 3-hydroxyacyl-[acyl-carrier-protein] dehydratase: fabZ.
Step 8: trans-Hex-2-enoyl-[acp] <=> Hexanoyl-[acp]. Hexanoyl-[acp] + NAD+ <=> trans-Hex-2-enoyl-[acp] + NADH + H+ (R04955, EC 1.3.1.9). Catalysed by enoyl-[acyl-carrier protein] reductase I: fabI. Alternatively: Hexanoyl-[acp] + NADP+ <=> trans-Hex-2-enoyl-[acp] + NADPH + H+ (R04956, EC 1.3.1.10). Catalysed by enoyl-[acyl-carrier protein] reductase I: fabI.
Step 9: Hexanoyl-[acp] + Malonyl-[acyl-carrier protein] <=> 3-Oxooctanoyl-[acp]. Hexanoyl-[acp] + Malonyl-[acyl-carrier protein] <=> 3-Oxooctanoyl-[acp] + CO2 + Acyl-carrier protein (R04957, EC 2.3.1.179). Catalysed by 3-oxoacyl-[acyl-carrier-protein] synthase II: fabF.
Step 10: 3-Oxooctanoyl-[acp] <=> (3R)-3-Hydroxyoctanoyl-[acyl-carrier protein]. (3R)-3-Hydroxyoctanoyl-[acyl-carrier protein] + NADP+ <=> 3-Oxooctanoyl-[acp] + NADPH + H+ (R04536, EC 1.1.1.100). Catalysed by 3-oxoacyl-[acyl-carrier protein] reductase: fabG, FTH_1222.
Step 11: (3R)-3-Hydroxyoctanoyl-[acyl-carrier protein] <=> trans-Oct-2-enoyl-[acp]. (3R)-3-Hydroxyoctanoyl-[acyl-carrier protein] <=> trans-Oct-2-enoyl-[acp] + H2O (R04537, EC 4.2.1.59). Catalysed by 3-hydroxyacyl-[acyl-carrier-protein] dehydratase: fabZ.
Step 12: trans-Oct-2-enoyl-[acp] <=> Octanoyl-[acp]. Octanoyl-[acp] + NAD+ <=> trans-Oct-2-enoyl-[acp] + NADH + H+ (R04958, EC 1.3.1.9). Catalysed by enoyl-[acyl-carrier protein] reductase I: fabI. Alternatively: Octanoyl-[acp] + NADP+ <=> trans-Oct-2-enoyl-[acp] + NADPH + H+ (R04959, EC 1.3.1.10). Catalysed by enoyl-[acyl-carrier protein] reductase I: fabI.
Step 13: Octanoyl-[acp] + Malonyl-[acyl-carrier protein] <=> 3-Oxodecanoyl-[acp]. Octanoyl-[acp] + Malonyl-[acyl-carrier protein] <=> 3-Oxodecanoyl-[acp] + CO2 + Acyl-carrier protein (R04960, EC 2.3.1.179). Catalysed by 3-oxoacyl-[acyl-carrier-protein] synthase II: fabF.
Step 14: 3-Oxodecanoyl-[acp] <=> (3R)-3-Hydroxydecanoyl-[acyl-carrier protein]. (3R)-3-Hydroxydecanoyl-[acyl-carrier protein] + NADP+ <=> 3-Oxodecanoyl-[acp] + NADPH (R04534, EC 1.1.1.100). Catalysed by 3-oxoacyl-[acyl-carrier protein] reductase: fabG, FTH_1222.
Step 15: (3R)-3-Hydroxydecanoyl-[acyl-carrier protein] <=> trans-Dec-2-enoyl-[acp]. (3R)-3-Hydroxydecanoyl-[acyl-carrier protein] <=> trans-Dec-2-enoyl-[acp] + H2O (R04535, EC 4.2.1.59). Catalysed by 3-hydroxyacyl-[acyl-carrier-protein] dehydratase: fabZ.
Step 16: trans-Dec-2-enoyl-[acp] <=> Decanoyl-[acp]. Decanoyl-[acp] + NAD+ <=> trans-Dec-2-enoyl-[acp] + NADH + H+ (R04961, EC 1.3.1.9). Catalysed by enoyl-[acyl-carrier protein] reductase I: fabI. Alternatively: Decanoyl-[acp] + NADP+ <=> trans-Dec-2-enoyl-[acp] + NADPH + H+ (R04962, EC 1.3.1.10). Catalysed by enoyl-[acyl-carrier protein] reductase I: fabI.
Step 17: Decanoyl-[acp] + Malonyl-[acyl-carrier protein] <=> 3-Oxododecanoyl-[acp]. Decanoyl-[acp] + Malonyl-[acyl-carrier protein] <=> 3-Oxododecanoyl-[acp] + CO2 + Acyl-carrier protein (R04963, EC 2.3.1.179). Catalysed by 3-oxoacyl-[acyl-carrier-protein] synthase II: fabF.
Step 18: 3-Oxododecanoyl-[acp] <=> (3R)-3-Hydroxydodecanoyl-[acyl-carrier protein]. (3R)-3-Hydroxydodecanoyl-[acyl-carrier protein] + NADP+ <=> 3-Oxododecanoyl-[acp] + NADPH + H+ (R04964, EC 1.1.1.100). Catalysed by 3-oxoacyl-[acyl-carrier protein] reductase: fabG, FTH_1222.
Step 19: (3R)-3-Hydroxydodecanoyl-[acyl-carrier protein] <=> trans-Dodec-2-enoyl-[acp]. (3R)-3-Hydroxydodecanoyl-[acyl-carrier protein] <=> trans-Dodec-2-enoyl-[acp] + H2O (R04965, EC 4.2.1.59). Catalysed by 3-hydroxyacyl-[acyl-carrier-protein] dehydratase: fabZ.
Step 20: trans-Dodec-2-enoyl-[acp] <=> Dodecanoyl-[acyl-carrier protein]. Dodecanoyl-[acyl-carrier protein] + NAD+ <=> trans-Dodec-2-enoyl-[acp] + NADH + H+ (R04724, EC 1.3.1.9). Catalysed by enoyl-[acyl-carrier protein] reductase I: fabI. Alternatively: Dodecanoyl-[acyl-carrier protein] + NADP+ <=> trans-Dodec-2-enoyl-[acp] + NADPH + H+ (R04725, EC 1.3.1.10). Catalysed by enoyl-[acyl-carrier protein] reductase I: fabI.
Step 21: Dodecanoyl-[acyl-carrier protein] + Malonyl-[acyl-carrier protein] <=> 3-Oxotetradecanoyl-[acp]. Dodecanoyl-[acyl-carrier protein] + Malonyl-[acyl-carrier protein] <=> 3-Oxotetradecanoyl-[acp] + CO2 + Acyl-carrier protein (R04726, EC 2.3.1.179). Catalysed by 3-oxoacyl-[acyl-carrier-protein] synthase II: fabF.
Step 22: 3-Oxotetradecanoyl-[acp] <=> (3R)-3-Hydroxytetradecanoyl-[acyl-carrier protein]. (3R)-3-Hydroxytetradecanoyl-[acyl-carrier protein] + NADP+ <=> 3-Oxotetradecanoyl-[acp] + NADPH + H+ (R04566, EC 1.1.1.100). Catalysed by 3-oxoacyl-[acyl-carrier protein] reductase: fabG, FTH_1222.
Step 23: (3R)-3-Hydroxytetradecanoyl-[acyl-carrier protein] <=> trans-Tetradec-2-enoyl-[acp]. (3R)-3-Hydroxytetradecanoyl-[acyl-carrier protein] <=> trans-Tetradec-2-enoyl-[acp] + H2O (R04568, EC 4.2.1.59). Catalysed by 3-hydroxyacyl-[acyl-carrier-protein] dehydratase: fabZ.
Step 24: trans-Tetradec-2-enoyl-[acp] <=> Tetradecanoyl-[acp]. Tetradecanoyl-[acp] + NAD+ <=> trans-Tetradec-2-enoyl-[acp] + NADH + H+ (R04966, EC 1.3.1.9). Catalysed by enoyl-[acyl-carrier protein] reductase I: fabI. Alternatively: Tetradecanoyl-[acp] + NADP+ <=> trans-Tetradec-2-enoyl-[acp] + NADPH + H+ (R04967, EC 1.3.1.10). Catalysed by enoyl-[acyl-carrier protein] reductase I: fabI.
Step 25: Tetradecanoyl-[acp] + Malonyl-[acyl-carrier protein] <=> 3-Oxohexadecanoyl-[acp]. Tetradecanoyl-[acp] + Malonyl-[acyl-carrier protein] <=> 3-Oxohexadecanoyl-[acp] + CO2 + Acyl-carrier protein (R04968, EC 2.3.1.179). Catalysed by 3-oxoacyl-[acyl-carrier-protein] synthase II: fabF.
Step 26: 3-Oxohexadecanoyl-[acp] <=> (3R)-3-Hydroxypalmitoyl-[acyl-carrier protein]. (3R)-3-Hydroxypalmitoyl-[acyl-carrier protein] + NADP+ <=> 3-Oxohexadecanoyl-[acp] + NADPH + H+ (R04543, EC 1.1.1.100). Catalysed by 3-oxoacyl-[acyl-carrier protein] reductase: fabG, FTH_1222.
Step 27: (3R)-3-Hydroxypalmitoyl-[acyl-carrier protein] <=> trans-Hexadec-2-enoyl-[acp]. (3R)-3-Hydroxypalmitoyl-[acyl-carrier protein] <=> trans-Hexadec-2-enoyl-[acp] + H2O (R04544, EC 4.2.1.59). Catalysed by 3-hydroxyacyl-[acyl-carrier-protein] dehydratase: fabZ.
Step 28: trans-Hexadec-2-enoyl-[acp] <=> Hexadecanoyl-[acp]. Hexadecanoyl-[acp] + NAD+ <=> trans-Hexadec-2-enoyl-[acp] + NADH + H+ (R04969, EC 1.3.1.9). Catalysed by enoyl-[acyl-carrier protein] reductase I: fabI. Alternatively: Hexadecanoyl-[acp] + NADP+ <=> trans-Hexadec-2-enoyl-[acp] + NADPH + H+ (R04970, EC 1.3.1.10). Catalysed by enoyl-[acyl-carrier protein] reductase I: fabI.

[De novo purine biosynthesis, PRPP + glutamine => IMP (module M00048, complete in this genome)]
Step 1: 5-Phospho-alpha-D-ribose 1-diphosphate + L-Glutamine <=> 5-Phosphoribosylamine. 5-Phosphoribosylamine + Diphosphate + L-Glutamate <=> L-Glutamine + 5-Phospho-alpha-D-ribose 1-diphosphate + H2O (R01072, EC 2.4.2.14). Catalysed by amidophosphoribosyltransferase: purF (FTH_1790).
Step 2: 5-Phosphoribosylamine <=> 5'-Phosphoribosylglycinamide. ATP + 5-Phosphoribosylamine + Glycine <=> ADP + Orthophosphate + 5'-Phosphoribosylglycinamide (R04144, EC 6.3.4.13). Catalysed by fusion protein PurCD: purC_purD (FTH_0388).
Step 3: 5'-Phosphoribosylglycinamide <=> 5'-Phosphoribosyl-N-formylglycinamide. 10-Formyltetrahydrofolate + 5'-Phosphoribosylglycinamide <=> Tetrahydrofolate + 5'-Phosphoribosyl-N-formylglycinamide (R04325, EC 2.1.2.2). Catalysed by phosphoribosylglycinamide formyltransferase 1: purN (FTH_0389). Alternatively: Formate + ATP + 5'-Phosphoribosylglycinamide <=> ADP + Orthophosphate + 5'-Phosphoribosyl-N-formylglycinamide (R06974, EC 6.3.1.21). Catalysed by phosphoribosylglycinamide formyltransferase 2: purT (FTH_0087).
Step 4: 5'-Phosphoribosyl-N-formylglycinamide <=> 2-(Formamido)-N1-(5'-phosphoribosyl)acetamidine. ATP + 5'-Phosphoribosyl-N-formylglycinamide + L-Glutamine + H2O <=> ADP + Orthophosphate + 2-(Formamido)-N1-(5'-phosphoribosyl)acetamidine + L-Glutamate (R04463, EC 6.3.5.3). Catalysed by phosphoribosylformylglycinamidine synthase: purL (FTH_1789).
Step 5: 2-(Formamido)-N1-(5'-phosphoribosyl)acetamidine <=> Aminoimidazole ribotide. ATP + 2-(Formamido)-N1-(5'-phosphoribosyl)acetamidine <=> ADP + Orthophosphate + Aminoimidazole ribotide (R04208, EC 6.3.3.1). Catalysed by phosphoribosylformylglycinamidine cyclo-ligase: purM (FTH_0387).
Step 6: Aminoimidazole ribotide <=> 5-Carboxyamino-1-(5-phospho-D-ribosyl)imidazole. ATP + Aminoimidazole ribotide + HCO3- <=> ADP + Orthophosphate + 5-Carboxyamino-1-(5-phospho-D-ribosyl)imidazole (R07404, EC 6.3.4.18). Catalysed by 5-(carboxyamino)imidazole ribonucleotide synthase: purK (FTH_0391).
Step 7: 5-Carboxyamino-1-(5-phospho-D-ribosyl)imidazole <=> 1-(5-Phospho-D-ribosyl)-5-amino-4-imidazolecarboxylate (R07405, EC 5.4.99.18). Catalysed by 5-(carboxyamino)imidazole ribonucleotide mutase: purE (FTH_0390).
Step 8: 1-(5-Phospho-D-ribosyl)-5-amino-4-imidazolecarboxylate <=> 1-(5'-Phosphoribosyl)-5-amino-4-(N-succinocarboxamide)-imidazole. ATP + 1-(5-Phospho-D-ribosyl)-5-amino-4-imidazolecarboxylate + L-Aspartate <=> ADP + Orthophosphate + 1-(5'-Phosphoribosyl)-5-amino-4-(N-succinocarboxamide)-imidazole (R04591, EC 6.3.2.6). Catalysed by fusion protein PurCD: purC_purD.
Step 9: 1-(5'-Phosphoribosyl)-5-amino-4-(N-succinocarboxamide)-imidazole <=> 1-(5'-Phosphoribosyl)-5-amino-4-imidazolecarboxamide. 1-(5'-Phosphoribosyl)-5-amino-4-(N-succinocarboxamide)-imidazole <=> Fumarate + 1-(5'-Phosphoribosyl)-5-amino-4-imidazolecarboxamide (R04559, EC 4.3.2.2). Catalysed by adenylosuccinate lyase: purB (FTH_1782).
Step 10: 1-(5'-Phosphoribosyl)-5-amino-4-imidazolecarboxamide <=> 1-(5'-Phosphoribosyl)-5-formamido-4-imidazolecarboxamide. 10-Formyltetrahydrofolate + 1-(5'-Phosphoribosyl)-5-amino-4-imidazolecarboxamide <=> Tetrahydrofolate + 1-(5'-Phosphoribosyl)-5-formamido-4-imidazolecarboxamide (R04560, EC 2.1.2.3). Catalysed by phosphoribosylaminoimidazolecarboxamide formyltransferase / IMP cyclohydrolase: purH (FTH_1849).
Step 11: 1-(5'-Phosphoribosyl)-5-formamido-4-imidazolecarboxamide <=> IMP. IMP + H2O <=> 1-(5'-Phosphoribosyl)-5-formamido-4-imidazolecarboxamide (R01127, EC 3.5.4.10). Catalysed by phosphoribosylaminoimidazolecarboxamide formyltransferase / IMP cyclohydrolase: purH.

[Citrate cycle (TCA cycle, Krebs cycle) (module M00009, complete in this genome)]
Step 1: Acetyl-CoA + Oxaloacetate <=> Citrate. Citrate + CoA <=> Acetyl-CoA + H2O + Oxaloacetate (R00351, EC 2.3.3.1). Catalysed by citrate synthase: gltA (FTH_1725).
Step 2: Citrate <=> Isocitrate. Citrate <=> cis-Aconitate + H2O (R01325, EC 4.2.1.3). Catalysed by aconitate hydratase: acnA (FTH_1708). Then: Isocitrate <=> cis-Aconitate + H2O (R01900, EC 4.2.1.3). Catalysed by aconitate hydratase: acnA. Alternatively: Citrate <=> Isocitrate (R01324, EC 4.2.1.3). Catalysed by aconitate hydratase: acnA.
Step 3: Isocitrate <=> 2-Oxoglutarate. Isocitrate + NADP+ <=> Oxalosuccinate + NADPH + H+ (R01899, EC 1.1.1.42). Catalysed by isocitrate dehydrogenase: FTH_0588. Then: Oxalosuccinate <=> 2-Oxoglutarate + CO2 (R00268, EC 1.1.1.42). Catalysed by isocitrate dehydrogenase: FTH_0588. Alternatively: Isocitrate + NADP+ <=> 2-Oxoglutarate + CO2 + NADPH + H+ (R00267, EC 1.1.1.42). Catalysed by isocitrate dehydrogenase: FTH_0588.
Step 4: 2-Oxoglutarate + Enzyme N6-(lipoyl)lysine => [Dihydrolipoyllysine-residue succinyltransferase] S-succinyldihydrolipoyllysine. 2-Oxoglutarate + Thiamin diphosphate <=> 3-Carboxy-1-hydroxypropyl-ThPP + CO2 (R00621, EC 1.2.4.2). Catalysed by 2-oxoglutarate dehydrogenase E1 component: sucA (FTH_1720). Then: 3-Carboxy-1-hydroxypropyl-ThPP + Enzyme N6-(lipoyl)lysine <=> [Dihydrolipoyllysine-residue succinyltransferase] S-succinyldihydrolipoyllysine + Thiamin diphosphate (R03316, EC 1.2.4.2). Catalysed by 2-oxoglutarate dehydrogenase E1 component: sucA. Alternatively: 2-Oxoglutarate + Enzyme N6-(lipoyl)lysine <=> [Dihydrolipoyllysine-residue succinyltransferase] S-succinyldihydrolipoyllysine + CO2 (R01700, EC 1.2.4.2). Catalysed by 2-oxoglutarate dehydrogenase E1 component: sucA.
Step 5: [Dihydrolipoyllysine-residue succinyltransferase] S-succinyldihydrolipoyllysine => Succinyl-CoA + Enzyme N6-(dihydrolipoyl)lysine. Succinyl-CoA + Enzyme N6-(dihydrolipoyl)lysine <=> CoA + [Dihydrolipoyllysine-residue succinyltransferase] S-succinyldihydrolipoyllysine (R02570, EC 2.3.1.61). Catalysed by 2-oxoglutarate dehydrogenase E2 component (dihydrolipoamide succinyltransferase): sucB (FTH_1719).
Step 6: Enzyme N6-(dihydrolipoyl)lysine <=> Enzyme N6-(lipoyl)lysine. Enzyme N6-(dihydrolipoyl)lysine + NAD+ <=> Enzyme N6-(lipoyl)lysine + NADH + H+ (R07618, EC 1.8.1.4). Catalysed by dihydrolipoyl dehydrogenase: lpd (FTH_0312).
Step 7: Succinyl-CoA <=> Succinate. ATP + Succinate + CoA <=> ADP + Orthophosphate + Succinyl-CoA (R00405, EC 6.2.1.5). Catalysed by succinyl-CoA synthetase alpha subunit: sucD (FTH_1505); succinyl-CoA synthetase beta subunit: sucC (FTH_1504).
Step 8: Succinate <=> Fumarate. Quinone + Succinate <=> Hydroquinone + Fumarate (R02164, EC 1.3.5.1). Catalysed by succinate dehydrogenase flavoprotein subunit: sdhA (FTH_1722); succinate dehydrogenase iron-sulfur subunit: sdhB (FTH_1721); succinate dehydrogenase cytochrome b subunit: sdhC (FTH_1724); succinate dehydrogenase membrane anchor subunit: sdhD (FTH_1723).
Step 9: Fumarate <=> (S)-Malate. (S)-Malate <=> Fumarate + H2O (R01082, EC 4.2.1.2). Catalysed by fumarate hydratase, class I: fumA (FTH_0524); fumarate hydratase, class II: fumC (FTH_0212).
Step 10: (S)-Malate <=> Oxaloacetate. (S)-Malate + NAD+ <=> Oxaloacetate + NADH + H+ (R00342, EC 1.1.1.37). Catalysed by malate dehydrogenase: mdh (FTH_0966).

[Pimeloyl-ACP biosynthesis, BioC-BioH pathway, malonyl-ACP => pimeloyl-ACP (module M00572, complete in this genome)]
Step 1: Malonyl-[acyl-carrier protein] <=> Malonyl-[acp] methyl ester. S-Adenosyl-L-methionine + Malonyl-[acyl-carrier protein] <=> S-Adenosyl-L-homocysteine + Malonyl-[acp] methyl ester (R09543, EC 2.1.1.197). Catalysed by malonyl-CoA O-methyltransferase: bioC (FTH_1247).
Step 2: Malonyl-[acp] methyl ester <=> 3-Ketoglutaryl-[acp] methyl ester. Malonyl-[acp] methyl ester + Malonyl-[acyl-carrier protein] <=> 3-Ketoglutaryl-[acp] methyl ester + CO2 + Acyl-carrier protein (R10115, EC 2.3.1.179). Catalysed by 3-oxoacyl-[acyl-carrier-protein] synthase II: fabF.
Step 3: 3-Ketoglutaryl-[acp] methyl ester <=> 3-Hydroxyglutaryl-[acp] methyl ester. 3-Ketoglutaryl-[acp] methyl ester + NADPH + H+ <=> 3-Hydroxyglutaryl-[acp] methyl ester + NADP+ (R10116, EC 1.1.1.100). Catalysed by 3-oxoacyl-[acyl-carrier protein] reductase: fabG, FTH_1222.
Step 4: 3-Hydroxyglutaryl-[acp] methyl ester <=> Enoylglutaryl-[acp] methyl ester. 3-Hydroxyglutaryl-[acp] methyl ester <=> Enoylglutaryl-[acp] methyl ester + H2O (R10117, EC 4.2.1.59). Catalysed by 3-hydroxyacyl-[acyl-carrier-protein] dehydratase: fabZ.
Step 5: Enoylglutaryl-[acp] methyl ester <=> Glutaryl-[acp] methyl ester. Enoylglutaryl-[acp] methyl ester + NADPH + H+ <=> Glutaryl-[acp] methyl ester + NADP+ (R10118, EC 1.3.1.10). Catalysed by enoyl-[acyl-carrier protein] reductase I: fabI.
Step 6: Glutaryl-[acp] methyl ester <=> 3-Ketopimeloyl-[acp] methyl ester. Glutaryl-[acp] methyl ester + Malonyl-[acyl-carrier protein] <=> 3-Ketopimeloyl-[acp] methyl ester + CO2 + Acyl-carrier protein (R10119, EC 2.3.1.179). Catalysed by 3-oxoacyl-[acyl-carrier-protein] synthase II: fabF.
Step 7: 3-Ketopimeloyl-[acp] methyl ester <=> 3-Hydroxypimeloyl-[acp] methyl ester. 3-Ketopimeloyl-[acp] methyl ester + NADPH + H+ <=> 3-Hydroxypimeloyl-[acp] methyl ester + NADP+ (R10120, EC 1.1.1.100). Catalysed by 3-oxoacyl-[acyl-carrier protein] reductase: fabG, FTH_1222.
Step 8: 3-Hydroxypimeloyl-[acp] methyl ester <=> Enoylpimeloyl-[acp] methyl ester. 3-Hydroxypimeloyl-[acp] methyl ester <=> Enoylpimeloyl-[acp] methyl ester + H2O (R10121, EC 4.2.1.59). Catalysed by 3-hydroxyacyl-[acyl-carrier-protein] dehydratase: fabZ.
Step 9: Enoylpimeloyl-[acp] methyl ester <=> Pimeloyl-[acyl-carrier protein] methyl ester. Enoylpimeloyl-[acp] methyl ester + NADPH + H+ <=> Pimeloyl-[acyl-carrier protein] methyl ester + NADP+ (R10122, EC 1.3.1.10). Catalysed by enoyl-[acyl-carrier protein] reductase I: fabI.
Step 10: Pimeloyl-[acyl-carrier protein] methyl ester <=> Pimeloyl-[acyl-carrier protein]. Pimeloyl-[acyl-carrier protein] methyl ester + H2O <=> Pimeloyl-[acyl-carrier protein] + Methanol (R09725, EC 3.1.1.85). Catalysed by pimeloyl-[acyl-carrier protein] methyl ester esterase: FTH_1241.

[Deoxyribonucleotide biosynthesis, ADP/GDP/CDP/UDP => dATP/dGTP/dCTP/dUTP (module M00053, complete in this genome)]
Step 1: ADP <=> dADP. dADP + Thioredoxin disulfide + H2O <=> Thioredoxin + ADP (R02017, EC 1.17.4.1). Catalysed by ribonucleoside-diphosphate reductase alpha chain: nrdA (FTH_0965); ribonucleoside-diphosphate reductase beta chain: FTH_0963.
Step 2: dADP <=> dATP. ATP + dADP <=> ADP + dATP (R01137, EC 2.7.4.6). Catalysed by nucleoside-diphosphate kinase: ndk (FTH_1282).
Step 3: New starting compound: GDP <=> dGDP. dGDP + Thioredoxin disulfide + H2O <=> GDP + Thioredoxin (R02019, EC 1.17.4.1). Catalysed by ribonucleoside-diphosphate reductase alpha chain: nrdA; ribonucleoside-diphosphate reductase beta chain: FTH_0963.
Step 4: dGDP <=> dGTP. ATP + dGDP <=> ADP + dGTP (R01857, EC 2.7.4.6). Catalysed by nucleoside-diphosphate kinase: ndk.
Step 5: New starting compound: CDP <=> dCDP. dCDP + Thioredoxin disulfide + H2O <=> Thioredoxin + CDP (R02024, EC 1.17.4.1). Catalysed by ribonucleoside-diphosphate reductase alpha chain: nrdA; ribonucleoside-diphosphate reductase beta chain: FTH_0963.
Step 6: dCDP <=> dCTP. ATP + dCDP <=> ADP + dCTP (R02326, EC 2.7.4.6). Catalysed by nucleoside-diphosphate kinase: ndk.
Step 7: New starting compound: UDP <=> dUDP. dUDP + Thioredoxin disulfide + H2O <=> Thioredoxin + UDP (R02018, EC 1.17.4.1). Catalysed by ribonucleoside-diphosphate reductase alpha chain: nrdA; ribonucleoside-diphosphate reductase beta chain: FTH_0963.
Step 8: dUDP <=> dUTP. ATP + dUDP <=> ADP + dUTP (R02331, EC 2.7.4.6). Catalysed by nucleoside-diphosphate kinase: ndk.

[Gluconeogenesis, oxaloacetate => fructose-6P (module M00003, complete in this genome)]
Step 1: Oxaloacetate <=> Phosphoenolpyruvate. ATP + Oxaloacetate <=> ADP + Phosphoenolpyruvate + CO2 (R00341, EC 4.1.1.49). Catalysed by phosphoenolpyruvate carboxykinase (ATP): pckA (FTH_1563).
Step 2: Phosphoenolpyruvate <=> 2-Phospho-D-glycerate. 2-Phospho-D-glycerate <=> Phosphoenolpyruvate + H2O (R00658, EC 4.2.1.11). Catalysed by enolase 1/2/3: eno (FTH_1477).
Step 3: 2-Phospho-D-glycerate <=> 3-Phospho-D-glycerate (R01518, EC 5.4.2.12). Catalysed by 2,3-bisphosphoglycerate-independent phosphoglycerate mutase: gpmI (FTH_1444).
Step 4: 3-Phospho-D-glycerate <=> 3-Phospho-D-glyceroyl phosphate. ATP + 3-Phospho-D-glycerate <=> ADP + 3-Phospho-D-glyceroyl phosphate (R01512, EC 2.7.2.3). Catalysed by phosphoglycerate kinase: pgk (FTH_1122).
Step 5: 3-Phospho-D-glyceroyl phosphate <=> D-Glyceraldehyde 3-phosphate. D-Glyceraldehyde 3-phosphate + Orthophosphate + NAD+ <=> 3-Phospho-D-glyceroyl phosphate + NADH + H+ (R01061, EC 1.2.1.12). Catalysed by glyceraldehyde 3-phosphate dehydrogenase (phosphorylating): gapA (FTH_1121).
Step 6: D-Glyceraldehyde 3-phosphate <=> Glycerone phosphate (R01015, EC 5.3.1.1). Catalysed by triosephosphate isomerase (TIM): tpiA (FTH_1716).
Step 7: Glycerone phosphate + D-Glyceraldehyde 3-phosphate <=> D-Fructose 1,6-bisphosphate. D-Fructose 1,6-bisphosphate <=> Glycerone phosphate + D-Glyceraldehyde 3-phosphate (R01068, EC 4.1.2.13). Catalysed by fructose-bisphosphate aldolase, class II: fba (FTH_1124).
Step 8: D-Fructose 1,6-bisphosphate <=> D-Fructose 6-phosphate. D-Fructose 1,6-bisphosphate + H2O <=> D-Fructose 6-phosphate + Orthophosphate (R00762, EC 3.1.3.11). Catalysed by fructose-1,6-bisphosphatase II: glpX (FTH_1638).

[Shikimate pathway, phosphoenolpyruvate + erythrose-4P => chorismate (module M00022, complete in this genome)]
Step 1: Phosphoenolpyruvate + D-Erythrose 4-phosphate <=> 2-Dehydro-3-deoxy-D-arabino-heptonate 7-phosphate. Phosphoenolpyruvate + D-Erythrose 4-phosphate + H2O <=> 2-Dehydro-3-deoxy-D-arabino-heptonate 7-phosphate + Orthophosphate (R01826, EC 2.5.1.54). Catalysed by 3-deoxy-7-phosphoheptulonate synthase: aroG (FTH_1217).
Step 2: 2-Dehydro-3-deoxy-D-arabino-heptonate 7-phosphate <=> 3-Dehydroquinate. 2-Dehydro-3-deoxy-D-arabino-heptonate 7-phosphate <=> 3-Dehydroquinate + Orthophosphate (R03083, EC 4.2.3.4). Catalysed by 3-dehydroquinate synthase: aroB (FTH_0795).
Step 3: 3-Dehydroquinate <=> 3-Dehydroshikimate. 3-Dehydroquinate <=> 3-Dehydroshikimate + H2O (R03084, EC 4.2.1.10). Catalysed by 3-dehydroquinate dehydratase II: aroD (FTH_1539).
Step 4: 3-Dehydroshikimate <=> Shikimate. Shikimate + NADP+ <=> 3-Dehydroshikimate + NADPH + H+ (R02413, EC 1.1.1.25). Catalysed by shikimate dehydrogenase: aroE1 (FTH_0167).
Step 5: Shikimate <=> Shikimate 3-phosphate. ATP + Shikimate <=> ADP + Shikimate 3-phosphate (R02412, EC 2.7.1.71). Catalysed by shikimate kinase: aroK (FTH_0794).
Step 6: Shikimate 3-phosphate <=> 5-O-(1-Carboxyvinyl)-3-phosphoshikimate. Phosphoenolpyruvate + Shikimate 3-phosphate <=> Orthophosphate + 5-O-(1-Carboxyvinyl)-3-phosphoshikimate (R03460, EC 2.5.1.19). Catalysed by 3-phosphoshikimate 1-carboxyvinyltransferase: aroA (FTH_0841).
Step 7: 5-O-(1-Carboxyvinyl)-3-phosphoshikimate <=> Chorismate. 5-O-(1-Carboxyvinyl)-3-phosphoshikimate <=> Chorismate + Orthophosphate (R01714, EC 4.2.3.5). Catalysed by chorismate synthase: FTH_0370.

[UDP-MurNAc biosynthesis, Fru-6P => UDP-MurNAc (module M00995, complete in this genome)]
Step 1: D-Fructose 6-phosphate <=> D-Glucosamine 6-phosphate. L-Glutamine + D-Fructose 6-phosphate <=> L-Glutamate + D-Glucosamine 6-phosphate (R00768, EC 2.6.1.16). Catalysed by glutamine---fructose-6-phosphate transaminase (isomerizing): glmS (FTH_0451), FTH_0852.
Step 2: D-Glucosamine 6-phosphate <=> alpha-D-Glucosamine 1-phosphate. alpha-D-Glucosamine 1-phosphate <=> D-Glucosamine 6-phosphate (R02060, EC 5.4.2.10). Catalysed by phosphoglucosamine mutase: mrsA (FTH_1717).
Step 3: alpha-D-Glucosamine 1-phosphate <=> N-Acetyl-alpha-D-glucosamine 1-phosphate. Acetyl-CoA + alpha-D-Glucosamine 1-phosphate <=> CoA + N-Acetyl-alpha-D-glucosamine 1-phosphate (R05332, EC 2.3.1.157). Catalysed by bifunctional UDP-N-acetylglucosamine pyrophosphorylase / glucosamine-1-phosphate N-acetyltransferase: glmU (FTH_0450).
Step 4: N-Acetyl-alpha-D-glucosamine 1-phosphate <=> UDP-N-acetyl-alpha-D-glucosamine. UTP + N-Acetyl-alpha-D-glucosamine 1-phosphate <=> Diphosphate + UDP-N-acetyl-alpha-D-glucosamine (R00416, EC 2.7.7.23). Catalysed by bifunctional UDP-N-acetylglucosamine pyrophosphorylase / glucosamine-1-phosphate N-acetyltransferase: glmU.
Step 5: UDP-N-acetyl-alpha-D-glucosamine <=> UDP-N-acetyl-3-(1-carboxyvinyl)-D-glucosamine. Phosphoenolpyruvate + UDP-N-acetyl-alpha-D-glucosamine <=> UDP-N-acetyl-3-(1-carboxyvinyl)-D-glucosamine + Orthophosphate (R00660, EC 2.5.1.7). Catalysed by UDP-N-acetylglucosamine 1-carboxyvinyltransferase: murA (FTH_0406).
Step 6: UDP-N-acetyl-3-(1-carboxyvinyl)-D-glucosamine <=> UDP-N-acetylmuramate. UDP-N-acetylmuramate + NAD+ <=> UDP-N-acetyl-3-(1-carboxyvinyl)-D-glucosamine + NADH + H+ (R03191, EC 1.3.1.98). Catalysed by UDP-N-acetylmuramate dehydrogenase: murB (FTH_0405). Alternatively: UDP-N-acetylmuramate + NADP+ <=> UDP-N-acetyl-3-(1-carboxyvinyl)-D-glucosamine + NADPH + H+ (R03192, EC 1.3.1.98). Catalysed by UDP-N-acetylmuramate dehydrogenase: murB.

[Tryptophan biosynthesis, chorismate => tryptophan (module M00023, complete in this genome)]
Step 1: Chorismate <=> Anthranilate. Chorismate + Ammonia <=> Anthranilate + Pyruvate + H2O (R00985, EC 4.1.3.27). Catalysed by anthranilate synthase component I: trpE2 (FTH_1883); anthranilate synthase component II: trpG1 (FTH_1236), trpG2 (FTH_1882). Alternatively: Chorismate + L-Glutamine <=> Anthranilate + Pyruvate + L-Glutamate (R00986, EC 4.1.3.27). Catalysed by anthranilate synthase component I: trpE2; anthranilate synthase component II: trpG1, trpG2.
Step 2: Anthranilate <=> N-(5-Phospho-D-ribosyl)anthranilate. N-(5-Phospho-D-ribosyl)anthranilate + Diphosphate <=> Anthranilate + 5-Phospho-alpha-D-ribose 1-diphosphate (R01073, EC 2.4.2.18). Catalysed by anthranilate phosphoribosyltransferase: trpD (FTH_1881).
Step 3: N-(5-Phospho-D-ribosyl)anthranilate <=> 1-(2-Carboxyphenylamino)-1-deoxy-D-ribulose 5-phosphate (R03509, EC 5.3.1.24). Catalysed by indole-3-glycerol phosphate synthase / phosphoribosylanthranilate isomerase: trpC_trpF (FTH_1875).
